Lactobacillus delbrueckii subsp. bulgaricus CNCM I-1632 (Tjmoutinho/Lactobacillus): Thiamine metabolism
Organism: Lactobacillus delbrueckii subsp. bulgaricus
4 reactions and 7 genes.
The model file names no subsystems; reactions are grouped by the subsystem or pathway that their identifiers have in BiGG, VMH, KEGG or MetaCyc, so a group may be only a fragment of its pathway.

1. ATP:thiamine diphosphotransferase, EC 2.7.6.2
   ATP + Thiamin ⇌ AMP + TPP + H+  (cytosol)
   Genes: 1042399_._3_._peg_._179

2. ATP:thiamin-phosphate phosphotransferase, EC 2.7.4.16
   ATP + H+ + Thiamine phosphate ⇌ ADP + TPP  (cytosol)
   Genes: 1042399_._3_._peg_._976

3. Thiamin hydrolase, EC 3.5.99.2
   H2O + Thiamin → H+ + Toxopyrimidine + 4-Methyl-5--2-hydroxyethyl-thiazole  (cytosol)
   Genes: 1042399_._3_._peg_._1663

4. 1-Deoxy-D-xylulose-5-phosphate pyruvate-lyase (carboxylating), EC 2.2.1.7
   Pyruvate + H+ + Glyceraldehyde3-phosphate → CO2 + 1-deoxy-D-xylulose5-phosphate  (cytosol)
   Genes: 1042399_._3_._peg_._1748 or 1042399_._3_._peg_._1749 or 1042399_._3_._peg_._1750 or 1042399_._3_._peg_._1751

Genes: 1042399_._3_._peg_._179, 1042399_._3_._peg_._1663, 1042399_._3_._peg_._1748, 1042399_._3_._peg_._1749, 1042399_._3_._peg_._1750, 1042399_._3_._peg_._1751, 1042399_._3_._peg_._976